One subsystem of AGORA2 Escherichia coli KTE10, a genome-scale metabolic model of Escherichia coli KTE10, version 2.01: 1154 reactions (part 6 of 6).

reaction | equation | compartment | EC | gene rule | PMID
beta-glucuronidase reaction product export SCH 57871, periplasmatic | SCH 57871 [cytosol] → SCH 57871 [periplasm] | several | - | - | -
SCH 57871 diffusion extracellular to periplasm | SCH 57871 [extracellular space] ⇌ SCH 57871 [periplasm] | several | - | - | -
selenite diffusion extracellular to periplasm | selenite [extracellular space] ⇌ selenite [periplasm] | several | - | - | -
selenate diffusion extracellular to periplasm | selenate [extracellular space] ⇌ selenate [periplasm] | several | - | - | -
D-serine diffusion extracellular to periplasm | D-serine [extracellular space] ⇌ D-serine [periplasm] | several | - | - | -
d_Serine transport via proton symport, periplasmatic | H+ [periplasm] + D-serine [periplasm] ⇌ H+ [cytosol] + D-serine [cytosol] | several | - | - | -
L-serine diffusion extracellular to periplasm | L-serine [extracellular space] ⇌ L-serine [periplasm] | several | - | - | -
Major Facilitator (Mfs) Tcdb:2.A.18.8.1, periplasmatic | H+ [periplasm] + L-serine [periplasm] → H+ [cytosol] + L-serine [cytosol] | several | - | - | -
Major Facilitator (Mfs) Tcdb:2.A.1.44.1, periplasmatic | L-serine [periplasm] ⇌ L-serine [cytosol] | several | - | - | -
Nw 1689 Acyl Glucuronide diffusion extracellular to periplasm | Nw 1689 Acyl Glucuronide [extracellular space] ⇌ Nw 1689 Acyl Glucuronide [periplasm] | several | - | - | -
Glucuronate transport in via proton symport Nw 1689 Acyl Glucuronide, periplasmatic | H+ [periplasm] + Nw 1689 Acyl Glucuronide [periplasm] → H+ [cytosol] + Nw 1689 Acyl Glucuronide [cytosol] | several | - | - | -
beta-glucuronidase reaction product export Nw 1689 (N-Dealkylated Safinamide), periplasmatic | Nw 1689 (N-Dealkylated Safinamide) [cytosol] → Nw 1689 (N-Dealkylated Safinamide) [periplasm] | several | - | - | -
Nw 1689 (N-Dealkylated Safinamide) diffusion extracellular to periplasm | Nw 1689 (N-Dealkylated Safinamide) [extracellular space] ⇌ Nw 1689 (N-Dealkylated Safinamide) [periplasm] | several | - | - | -
Sulfathiazole Glucuronide diffusion extracellular to periplasm | Sulfathiazole Glucuronide [extracellular space] ⇌ Sulfathiazole Glucuronide [periplasm] | several | - | - | -
Glucuronate transport in via proton symport Sulfathiazole Glucuronide, periplasmatic | H+ [periplasm] + Sulfathiazole Glucuronide [periplasm] → H+ [cytosol] + Sulfathiazole Glucuronide [cytosol] | several | - | - | -
beta-glucuronidase reaction product export Sulfathiazole, periplasmatic | Sulfathiazole [cytosol] → Sulfathiazole [periplasm] | several | - | - | -
Sulfathiazole diffusion extracellular to periplasm | Sulfathiazole [extracellular space] ⇌ Sulfathiazole [periplasm] | several | - | - | -
Siroheme diffusion extracellular to periplasm | Siroheme [extracellular space] ⇌ Siroheme [periplasm] | several | - | - | -
Siroheme transport via ABC system, periplasmatic | ATP [cytosol] + H2O [cytosol] + Siroheme [periplasm] → ADP [cytosol] + H+ [cytosol] + phosphate [cytosol] + Siroheme [cytosol] | several | - | - | -
simvastatin-acyl-glucuronide diffusion extracellular to periplasm | simvastatin-acyl-glucuronide [extracellular space] ⇌ simvastatin-acyl-glucuronide [periplasm] | several | - | - | -
Glucuronate transport in via proton symport simvastatin-acyl-glucuronide, periplasmatic | H+ [periplasm] + simvastatin-acyl-glucuronide [periplasm] → H+ [cytosol] + simvastatin-acyl-glucuronide [cytosol] | several | - | - | -
2-Sulfamoylacetylphenol Glucuronide diffusion extracellular to periplasm | 2-Sulfamoylacetylphenol Glucuronide [extracellular space] ⇌ 2-Sulfamoylacetylphenol Glucuronide [periplasm] | several | - | - | -
Glucuronate transport in via proton symport 2-Sulfamoylacetylphenol Glucuronide, periplasmatic | H+ [periplasm] + 2-Sulfamoylacetylphenol Glucuronide [periplasm] → H+ [cytosol] + 2-Sulfamoylacetylphenol Glucuronide [cytosol] | several | - | - | -
beta-glucuronidase reaction product export 2-Sulfamoylacetylphenol, periplasmatic | 2-Sulfamoylacetylphenol [cytosol] → 2-Sulfamoylacetylphenol [periplasm] | several | - | - | -
2-Sulfamoylacetylphenol diffusion extracellular to periplasm | 2-Sulfamoylacetylphenol [extracellular space] ⇌ 2-Sulfamoylacetylphenol [periplasm] | several | - | - | -
beta-glucuronidase reaction product export simvastatin dihydroxy acid form, periplasmatic | simvastatin dihydroxy acid form [cytosol] → simvastatin dihydroxy acid form [periplasm] | several | - | - | -
simvastatin dihydroxy acid form diffusion extracellular to periplasm | simvastatin dihydroxy acid form [extracellular space] ⇌ simvastatin dihydroxy acid form [periplasm] | several | - | - | -
SN38 glucuronide diffusion extracellular to periplasm | SN38 glucuronide [extracellular space] ⇌ SN38 glucuronide [periplasm] | several | - | - | -
Glucuronate transport in via proton symport SN38 glucuronide, periplasmatic | H+ [periplasm] + SN38 glucuronide [periplasm] → H+ [cytosol] + SN38 glucuronide [cytosol] | several | - | - | -
beta-glucuronidase reaction product export SN-38 (active metabolite of irinotecan), periplasmatic | SN-38 [cytosol] → SN-38 [periplasm] | several | - | - | -
SN-38 diffusion extracellular to periplasm | SN-38 [extracellular space] ⇌ SN-38 [periplasm] | several | - | - | -
sulfate diffusion extracellular to periplasm | sulfate [extracellular space] ⇌ sulfate [periplasm] | several | - | - | -
sulfate transport in via proton symport, periplasmatic | H+ [periplasm] + sulfate [periplasm] ⇌ H+ [cytosol] + sulfate [cytosol] | several | - | - | -
sulfate transport via ABC system, periplasmatic | ATP [cytosol] + H2O [cytosol] + sulfate [periplasm] → ADP [cytosol] + H+ [cytosol] + phosphate [cytosol] + sulfate [cytosol] | several | 3.6.3.25 | - | -
Spermidine diffusion extracellular to periplasm | Spermidine [extracellular space] ⇌ Spermidine [periplasm] | several | - | - | -
spermidine transport via ABC system, periplasmatic | ATP [cytosol] + H2O [cytosol] + Spermidine [periplasm] → ADP [cytosol] + H+ [cytosol] + phosphate [cytosol] + Spermidine [cytosol] | several | 3.6.3.31 | - | -
Sulfinpyrazone Glucuronide diffusion extracellular to periplasm | Sulfinpyrazone Glucuronide [extracellular space] ⇌ Sulfinpyrazone Glucuronide [periplasm] | several | - | - | -
Glucuronate transport in via proton symport Sulfinpyrazone Glucuronide, periplasmatic | H+ [periplasm] + Sulfinpyrazone Glucuronide [periplasm] → H+ [cytosol] + Sulfinpyrazone Glucuronide [cytosol] | several | - | - | -
Sulfinpyrazone Sulfone Glucuronide diffusion extracellular to periplasm | Sulfinpyrazone Sulfone Glucuronide [extracellular space] ⇌ Sulfinpyrazone Sulfone Glucuronide [periplasm] | several | - | - | -
Glucuronate transport in via proton symport Sulfinpyrazone Sulfone Glucuronide, periplasmatic | H+ [periplasm] + Sulfinpyrazone Sulfone Glucuronide [periplasm] → H+ [cytosol] + Sulfinpyrazone Sulfone Glucuronide [cytosol] | several | - | - | -
beta-glucuronidase reaction product export Sulfinpyrazone Sulfone, periplasmatic | Sulfinpyrazone Sulfone [cytosol] → Sulfinpyrazone Sulfone [periplasm] | several | - | - | -
Sulfinpyrazone Sulfone diffusion extracellular to periplasm | Sulfinpyrazone Sulfone [extracellular space] ⇌ Sulfinpyrazone Sulfone [periplasm] | several | - | - | -
beta-glucuronidase reaction product export Sulfinpyrazone, periplasmatic | Sulfinpyrazone [cytosol] → Sulfinpyrazone [periplasm] | several | - | - | -
Sulfinpyrazone diffusion extracellular to periplasm | Sulfinpyrazone [extracellular space] ⇌ Sulfinpyrazone [periplasm] | several | - | - | -
Sitagliptin M3 (Ether Glucuronide Conjugate Of A Hydroxylated Derivative) diffusion extracellular to periplasm | Sitagliptin M3 (Ether Glucuronide Conjugate Of A Hydroxylated Derivative) [extracellular space] ⇌ Sitagliptin M3 (Ether Glucuronide Conjugate Of A Hydroxylated Derivative) [periplasm] | several | - | - | -
Glucuronate transport in via proton symport Sitagliptin M3 (Ether Glucuronide Conjugate Of A Hydroxylated Derivative), periplasm... <Preview truncated at 128 characters> | H+ [periplasm] + Sitagliptin M3 (Ether Glucuronide Conjugate Of A Hydroxylated Derivative) [periplasm] → H+ [cytosol] + Sitagliptin M3 (Ether Glucuronide Conjugate Of A Hydroxylated Derivative) [cytosol] | several | - | - | -
Sitagliptin M4 (N-Carbomyl Glucuronide Conjugate) diffusion extracellular to periplasm | Sitagliptin M4 (N-Carbomyl Glucuronide Conjugate) [extracellular space] ⇌ Sitagliptin M4 (N-Carbomyl Glucuronide Conjugate) [periplasm] | several | - | - | -
Glucuronate transport in via proton symport Sitagliptin M4 (N-Carbomyl Glucuronide Conjugate), periplasmatic | H+ [periplasm] + Sitagliptin M4 (N-Carbomyl Glucuronide Conjugate) [periplasm] → H+ [cytosol] + Sitagliptin M4 (N-Carbomyl Glucuronide Conjugate) [cytosol] | several | - | - | -
beta-glucuronidase reaction product export Sitagliptin, periplasmatic | Sitagliptin [cytosol] → Sitagliptin [periplasm] | several | - | - | -
Sitagliptin diffusion extracellular to periplasm | Sitagliptin [extracellular space] ⇌ Sitagliptin [periplasm] | several | - | - | -
Stachyose diffusion extracellular to periplasm | Stachyose [extracellular space] ⇌ Stachyose [periplasm] | several | - | - | -
stachyose transport via ABC system (import), periplasmatic | ATP [cytosol] + H2O [cytosol] + Stachyose [periplasm] → ADP [cytosol] + H+ [cytosol] + phosphate [cytosol] + Stachyose [cytosol] | several | - | - | -
Sucrose diffusion extracellular to periplasm | Sucrose [extracellular space] ⇌ Sucrose [periplasm] | several | - | - | -
sucrose transport via PEP:Pyr PTS, periplasmatic | Phosphoenolpyruvate [cytosol] + Sucrose [periplasm] → Pyruvate [cytosol] + Sucrose 6-phosphate [cytosol] | several | - | - | -
sulfoacetate diffusion extracellular to periplasm | sulfoacetate [extracellular space] ⇌ sulfoacetate [periplasm] | several | - | - | -
sulfoacetate transport via ABC system, periplasmatic | ATP [cytosol] + H2O [cytosol] + sulfoacetate [periplasm] → ADP [cytosol] + H+ [cytosol] + phosphate [cytosol] + sulfoacetate [cytosol] | several | - | - | -
S-4-Hydroxywarfarin Glucuronate diffusion extracellular to periplasm | S-4-Hydroxywarfarin Glucuronate [extracellular space] ⇌ S-4-Hydroxywarfarin Glucuronate [periplasm] | several | - | - | -
Glucuronate transport in via proton symport S-4-Hydroxywarfarin Glucuronate, periplasmatic | S-4-Hydroxywarfarin Glucuronate [periplasm] + H+ [periplasm] → S-4-Hydroxywarfarin Glucuronate [cytosol] + H+ [cytosol] | several | - | - | -
beta-glucuronidase reaction product export S-4-Hydroxywarfarin, periplasmatic | S-4-Hydroxywarfarin [cytosol] → S-4-Hydroxywarfarin [periplasm] | several | - | - | -
S-4-Hydroxywarfarin diffusion extracellular to periplasm | S-4-Hydroxywarfarin [extracellular space] ⇌ S-4-Hydroxywarfarin [periplasm] | several | - | - | -
S-6-Hydroxywarfarin Glucuronate diffusion extracellular to periplasm | S-6-Hydroxywarfarin Glucuronate [extracellular space] ⇌ S-6-Hydroxywarfarin Glucuronate [periplasm] | several | - | - | -
Glucuronate transport in via proton symport S-6-Hydroxywarfarin Glucuronate, periplasmatic | S-6-Hydroxywarfarin Glucuronate [periplasm] + H+ [periplasm] → S-6-Hydroxywarfarin Glucuronate [cytosol] + H+ [cytosol] | several | - | - | -
beta-glucuronidase reaction product export S-6-Hydroxywarfarin, periplasmatic | S-6-Hydroxywarfarin [cytosol] → S-6-Hydroxywarfarin [periplasm] | several | - | - | -
S-6-Hydroxywarfarin diffusion extracellular to periplasm | S-6-Hydroxywarfarin [extracellular space] ⇌ S-6-Hydroxywarfarin [periplasm] | several | - | - | -
D-Tagaturonate diffusion extracellular to periplasm | D-Tagaturonate [extracellular space] ⇌ D-Tagaturonate [periplasm] | several | - | - | -
D-Tagaturonate transport via ABC system, periplasmatic | ATP [cytosol] + H2O [cytosol] + D-Tagaturonate [periplasm] → ADP [cytosol] + H+ [cytosol] + phosphate [cytosol] + D-Tagaturonate [cytosol] | several | - | - | -
N-(2-Methyl-3-Chlorophenyl)-Anthranilic Acid diffusion extracellular to periplasm | N-(2-Methyl-3-Chlorophenyl)-Anthranilic Acid [extracellular space] ⇌ N-(2-Methyl-3-Chlorophenyl)-Anthranilic Acid [periplasm] | several | - | - | -
Glucuronate transport in via proton symport N-(2-Methyl-3-Chlorophenyl)-Anthranilic Acid, periplasmatic | H+ [periplasm] + N-(2-Methyl-3-Chlorophenyl)-Anthranilic Acid [periplasm] → H+ [cytosol] + N-(2-Methyl-3-Chlorophenyl)-Anthranilic Acid [cytosol] | several | - | - | -
Taurine diffusion extracellular to periplasm | Taurine [extracellular space] ⇌ Taurine [periplasm] | several | - | - | -
taurine transport via ABC system, periplasmatic | ATP [cytosol] + H2O [cytosol] + Taurine [periplasm] → ADP [cytosol] + H+ [cytosol] + phosphate [cytosol] + Taurine [cytosol] | several | 3.6.3.36 | - | -
Taurocholate diffusion extracellular to periplasm | taurocholate [extracellular space] ⇌ taurocholate [periplasm] | several | - | - | -
taurochenodeoxycholate diffusion extracellular to periplasm | taurochenodeoxycholate [extracellular space] ⇌ taurochenodeoxycholate [periplasm] | several | - | - | -
Taurodeoxycholic acid diffusion extracellular to periplasm | Taurodeoxycholic acid [extracellular space] ⇌ Taurodeoxycholic acid [periplasm] | several | - | - | -
Troglitazone Glucuronide diffusion extracellular to periplasm | Troglitazone Glucuronide [extracellular space] ⇌ Troglitazone Glucuronide [periplasm] | several | - | - | -
Glucuronate transport in via proton symport Troglitazone Glucuronide, periplasmatic | H+ [periplasm] + Troglitazone Glucuronide [periplasm] → H+ [cytosol] + Troglitazone Glucuronide [cytosol] | several | - | - | -
beta-glucuronidase reaction product export Troglitazone, periplasmatic | Troglitazone [cytosol] → Troglitazone [periplasm] | several | - | - | -
Troglitazone diffusion extracellular to periplasm | Troglitazone [extracellular space] ⇌ Troglitazone [periplasm] | several | - | - | -
Tetrahydrofolate secretion, periplasmatic | 5,6,7,8-Tetrahydrofolate [cytosol] → 5,6,7,8-Tetrahydrofolate [periplasm] | several | - | - | -
5,6,7,8-Tetrahydrofolate diffusion extracellular to periplasm | 5,6,7,8-Tetrahydrofolate [extracellular space] ⇌ 5,6,7,8-Tetrahydrofolate [periplasm] | several | - | - | -
Thiamin diffusion extracellular to periplasm | Thiamin [extracellular space] ⇌ Thiamin [periplasm] | several | - | - | -
thiamine transport via ABC system, periplasmatic | ATP [cytosol] + H2O [cytosol] + Thiamin [periplasm] → ADP [cytosol] + H+ [cytosol] + phosphate [cytosol] + Thiamin [cytosol] | several | - | - | -
Thiamine export via diffusion, periplasmatic | Thiamin [cytosol] → Thiamin [periplasm] | several | - | - | -
L-threonine diffusion extracellular to periplasm | L-threonine [extracellular space] ⇌ L-threonine [periplasm] | several | - | - | -
L-threonine reversible transport via proton symport, periplasmatic | H+ [periplasm] + L-threonine [periplasm] ⇌ H+ [cytosol] + L-threonine [cytosol] | several | - | - | -
beta-glucuronidase reaction product export thiomethyl-sulphoxide-conjugate-acetaminophen, periplasmatic | thiomethyl-sulphoxide-conjugate-acetaminophen [cytosol] → thiomethyl-sulphoxide-conjugate-acetaminophen [periplasm] | several | - | - | -
thiomethyl-sulphoxide-conjugate-acetaminophen diffusion extracellular to periplasm | thiomethyl-sulphoxide-conjugate-acetaminophen [extracellular space] ⇌ thiomethyl-sulphoxide-conjugate-acetaminophen [periplasm] | several | - | - | -
Thymidine diffusion extracellular to periplasm | Thymidine [extracellular space] ⇌ Thymidine [periplasm] | several | - | - | -
Thymidine Transport in via Proton Symport Reversible, periplasmatic | H+ [periplasm] + Thymidine [periplasm] ⇌ H+ [cytosol] + Thymidine [cytosol] | several | - | - | -
Thymidine Transport in via Sodium Symport, periplasmatic | Sodium [periplasm] + Thymidine [periplasm] → Sodium [cytosol] + Thymidine [cytosol] | several | - | - | -
beta-glucuronidase reaction product export Tolfenamic Acid 1A, periplasmatic | Tolfenamic Acid 1A [cytosol] → Tolfenamic Acid 1A [periplasm] | several | - | - | -
Tolfenamic Acid 1A diffusion extracellular to periplasm | Tolfenamic Acid 1A [extracellular space] ⇌ Tolfenamic Acid 1A [periplasm] | several | - | - | -
beta-glucuronidase reaction product export Tolfenamic Acid 1B, periplasmatic | Tolfenamic Acid 1B [cytosol] → Tolfenamic Acid 1B [periplasm] | several | - | - | -
Tolfenamic Acid 1B diffusion extracellular to periplasm | Tolfenamic Acid 1B [extracellular space] ⇌ Tolfenamic Acid 1B [periplasm] | several | - | - | -
beta-glucuronidase reaction product export Tolfenamic Acid 1X, periplasmatic | Tolfenamic Acid 1X [cytosol] → Tolfenamic Acid 1X [periplasm] | several | - | - | -
Tolfenamic Acid 1X diffusion extracellular to periplasm | Tolfenamic Acid 1X [extracellular space] ⇌ Tolfenamic Acid 1X [periplasm] | several | - | - | -
beta-glucuronidase reaction product export Tolfenamic Acid 2A, periplasmatic | Tolfenamic Acid 2A [cytosol] → Tolfenamic Acid 2A [periplasm] | several | - | - | -
Tolfenamic Acid 2A diffusion extracellular to periplasm | Tolfenamic Acid 2A [extracellular space] ⇌ Tolfenamic Acid 2A [periplasm] | several | - | - | -
beta-glucuronidase reaction product export Tolfenamic Acid 2, periplasmatic | Tolfenamic Acid 2 [cytosol] → Tolfenamic Acid 2 [periplasm] | several | - | - | -
Tolfenamic Acid 2 diffusion extracellular to periplasm | Tolfenamic Acid 2 [extracellular space] ⇌ Tolfenamic Acid 2 [periplasm] | several | - | - | -
beta-glucuronidase reaction product export Tolfenamic Acid 3, periplasmatic | Tolfenamic Acid 3 [cytosol] → Tolfenamic Acid 3 [periplasm] | several | - | - | -
Tolfenamic Acid 3 diffusion extracellular to periplasm | Tolfenamic Acid 3 [extracellular space] ⇌ Tolfenamic Acid 3 [periplasm] | several | - | - | -
beta-glucuronidase reaction product export Tolfenamic Acid 4, periplasmatic | Tolfenamic Acid 4 [cytosol] → Tolfenamic Acid 4 [periplasm] | several | - | - | -
Tolfenamic Acid 4 diffusion extracellular to periplasm | Tolfenamic Acid 4 [extracellular space] ⇌ Tolfenamic Acid 4 [periplasm] | several | - | - | -
N-(2-Hydroxymethyl-3-Chlorophenyl)-Anthranilic Acid  diffusion extracellular to periplasm | N-(2-Hydroxymethyl-3-Chlorophenyl)-Anthranilic Acid [extracellular space] ⇌ N-(2-Hydroxymethyl-3-Chlorophenyl)-Anthranilic Acid [periplasm] | several | - | - | -
Glucuronate transport in via proton symport N-(2-Hydroxymethyl-3-Chlorophenyl)-Anthranilic Acid, periplasmatic | H+ [periplasm] + N-(2-Hydroxymethyl-3-Chlorophenyl)-Anthranilic Acid [periplasm] → H+ [cytosol] + N-(2-Hydroxymethyl-3-Chlorophenyl)-Anthranilic Acid [cytosol] | several | - | - | -
N-(2-Hydroxymethyl-3-Chloro-4-Hydroxyphenyl)-Anthranilic Acid  diffusion extracellular to periplasm | N-(2-Hydroxymethyl-3-Chloro-4-Hydroxyphenyl)-Anthranilic Acid [extracellular space] ⇌ N-(2-Hydroxymethyl-3-Chloro-4-Hydroxyphenyl)-Anthranilic Acid [periplasm] | several | - | - | -
Glucuronate transport in via proton symport N-(2-Hydroxymethyl-3-Chloro-4-Hydroxyphenyl)-Anthranilic Acid, periplasmatic | H+ [periplasm] + N-(2-Hydroxymethyl-3-Chloro-4-Hydroxyphenyl)-Anthranilic Acid [periplasm] → H+ [cytosol] + N-(2-Hydroxymethyl-3-Chloro-4-Hydroxyphenyl)-Anthranilic Acid [cytosol] | several | - | - | -
N-(2-Formyl-3-Chlorophenyl) Anthranilic Acid  diffusion extracellular to periplasm | N-(2-Formyl-3-Chlorophenyl) Anthranilic Acid [extracellular space] ⇌ N-(2-Formyl-3-Chlorophenyl) Anthranilic Acid [periplasm] | several | - | - | -
Glucuronate transport in via proton symport N-(2-Formyl-3-Chlorophenyl) Anthranilic Acid, periplasmatic | H+ [periplasm] + N-(2-Formyl-3-Chlorophenyl) Anthranilic Acid [periplasm] → H+ [cytosol] + N-(2-Formyl-3-Chlorophenyl) Anthranilic Acid [cytosol] | several | - | - | -
Tolfenamic Acid M4A diffusion extracellular to periplasm | Tolfenamic Acid M4A [extracellular space] ⇌ Tolfenamic Acid M4A [periplasm] | several | - | - | -
Glucuronate transport in via proton symport Tolfenamic Acid M4A, periplasmatic | H+ [periplasm] + Tolfenamic Acid M4A [periplasm] → H+ [cytosol] + Tolfenamic Acid M4A [cytosol] | several | - | - | -
N-(2-Methyl-3- Chloro-4-Hydroxyphenyl)-Anthranilic Acid  diffusion extracellular to periplasm | N-(2-Methyl-3- Chloro-4-Hydroxyphenyl)-Anthranilic Acid [extracellular space] ⇌ N-(2-Methyl-3- Chloro-4-Hydroxyphenyl)-Anthranilic Acid [periplasm] | several | - | - | -
Glucuronate transport in via proton symport N-(2-Methyl-3- Chloro-4-Hydroxyphenyl)-Anthranilic Acid, periplasmatic | H+ [periplasm] + N-(2-Methyl-3- Chloro-4-Hydroxyphenyl)-Anthranilic Acid [periplasm] → H+ [cytosol] + N-(2-Methyl-3- Chloro-4-Hydroxyphenyl)-Anthranilic Acid [cytosol] | several | - | - | -
Tolfenamic Acid M5A diffusion extracellular to periplasm | Tolfenamic Acid M5A [extracellular space] ⇌ Tolfenamic Acid M5A [periplasm] | several | - | - | -
Glucuronate transport in via proton symport Tolfenamic Acid M5A, periplasmatic | H+ [periplasm] + Tolfenamic Acid M5A [periplasm] → H+ [cytosol] + Tolfenamic Acid M5A [cytosol] | several | - | - | -
Tolfenamic Acid M5B diffusion extracellular to periplasm | Tolfenamic Acid M5B [extracellular space] ⇌ Tolfenamic Acid M5B [periplasm] | several | - | - | -
Glucuronate transport in via proton symport Tolfenamic Acid M5B, periplasmatic | H+ [periplasm] + Tolfenamic Acid M5B [periplasm] → H+ [cytosol] + Tolfenamic Acid M5B [cytosol] | several | - | - | -
N-(2-Methyl-3-Chloro-5-Hydroxyphenyl)-Anthranilic Acid  diffusion extracellular to periplasm | N-(2-Methyl-3-Chloro-5-Hydroxyphenyl)-Anthranilic Acid [extracellular space] ⇌ N-(2-Methyl-3-Chloro-5-Hydroxyphenyl)-Anthranilic Acid [periplasm] | several | - | - | -
Glucuronate transport in via proton symport N-(2-Methyl-3-Chloro-5-Hydroxyphenyl)-Anthranilic Acid, periplasmatic | H+ [periplasm] + N-(2-Methyl-3-Chloro-5-Hydroxyphenyl)-Anthranilic Acid [periplasm] → H+ [cytosol] + N-(2-Methyl-3-Chloro-5-Hydroxyphenyl)-Anthranilic Acid [cytosol] | several | - | - | -
beta-glucuronidase reaction product export N-(2-Methyl-3-Chloro-5-Hydroxyphenyl)-Anthranilic Acid, periplasmatic | N-(2-Methyl-3-Chloro-5-Hydroxyphenyl)-Anthranilic Acid [cytosol] → N-(2-Methyl-3-Chloro-5-Hydroxyphenyl)-Anthranilic Acid [periplasm] | several | - | - | -
N-(2-Carboxy-3-Chlorophenyl)-Anthranilic Acid  diffusion extracellular to periplasm | N-(2-Carboxy-3-Chlorophenyl)-Anthranilic Acid [extracellular space] ⇌ N-(2-Carboxy-3-Chlorophenyl)-Anthranilic Acid [periplasm] | several | - | - | -
Glucuronate transport in via proton symport N-(2-Carboxy-3-Chlorophenyl)-Anthranilic Acid, periplasmatic | H+ [periplasm] + N-(2-Carboxy-3-Chlorophenyl)-Anthranilic Acid [periplasm] → H+ [cytosol] + N-(2-Carboxy-3-Chlorophenyl)-Anthranilic Acid [cytosol] | several | - | - | -
N-(2-Methyl-3-Chloro-4-Metoxyphenyl)-Anthranilic Acid  diffusion extracellular to periplasm | N-(2-Methyl-3-Chloro-4-Metoxyphenyl)-Anthranilic Acid [extracellular space] ⇌ N-(2-Methyl-3-Chloro-4-Metoxyphenyl)-Anthranilic Acid [periplasm] | several | - | - | -
Glucuronate transport in via proton symport N-(2-Methyl-3-Chloro-4-Metoxyphenyl)-Anthranilic Acid, periplasmatic | H+ [periplasm] + N-(2-Methyl-3-Chloro-4-Metoxyphenyl)-Anthranilic Acid [periplasm] → H+ [cytosol] + N-(2-Methyl-3-Chloro-4-Metoxyphenyl)-Anthranilic Acid [cytosol] | several | - | - | -
beta-glucuronidase reaction product export Tolfenamic Acid, periplasmatic | Tolfenamic Acid [cytosol] → Tolfenamic Acid [periplasm] | several | - | - | -
Tolfenamic Acid diffusion extracellular to periplasm | Tolfenamic Acid [extracellular space] ⇌ Tolfenamic Acid [periplasm] | several | - | - | -
Telmisartan Glucuronide diffusion extracellular to periplasm | Telmisartan Glucuronide [extracellular space] ⇌ Telmisartan Glucuronide [periplasm] | several | - | - | -
Glucuronate transport in via proton symport Telmisartan Glucuronide, periplasmatic | H+ [periplasm] + Telmisartan Glucuronide [periplasm] → H+ [cytosol] + Telmisartan Glucuronide [cytosol] | several | - | - | -
beta-glucuronidase reaction product export Telmisartan, periplasmatic | Telmisartan [cytosol] → Telmisartan [periplasm] | several | - | - | -
Telmisartan diffusion extracellular to periplasm | Telmisartan [extracellular space] ⇌ Telmisartan [periplasm] | several | - | - | -
beta-glucuronidase reaction product export thiomethyl-conjugate-acetaminophen, periplasmatic | thiomethyl-conjugate-acetaminophen [cytosol] → thiomethyl-conjugate-acetaminophen [periplasm] | several | - | - | -
thiomethyl-conjugate-acetaminophen diffusion extracellular to periplasm | thiomethyl-conjugate-acetaminophen [extracellular space] ⇌ thiomethyl-conjugate-acetaminophen [periplasm] | several | - | - | -
Trimethylamine N-oxide diffusion extracellular to periplasm | Trimethylamine N-oxide [extracellular space] ⇌ Trimethylamine N-oxide [periplasm] | several | - | - | -
trimethylamine diffusion extracellular to periplasm | trimethylamine [extracellular space] ⇌ trimethylamine [periplasm] | several | - | - | -
Tolcapone N-Acetyl Amino Glucuronide diffusion extracellular to periplasm | Tolcapone N-Acetyl Amino Glucuronide [extracellular space] ⇌ Tolcapone N-Acetyl Amino Glucuronide [periplasm] | several | - | - | -
Glucuronate transport in via proton symport Tolcapone N-Acetyl Amino Glucuronide, periplasmatic | H+ [periplasm] + Tolcapone N-Acetyl Amino Glucuronide [periplasm] → H+ [cytosol] + Tolcapone N-Acetyl Amino Glucuronide [cytosol] | several | - | - | -
beta-glucuronidase reaction product export Tolcapone N-Acetyl Amino Metabolite, periplasmatic | Tolcapone N-Acetyl Amino Metabolite [cytosol] → Tolcapone N-Acetyl Amino Metabolite [periplasm] | several | - | - | -
Tolcapone N-Acetyl Amino Metabolite diffusion extracellular to periplasm | Tolcapone N-Acetyl Amino Metabolite [extracellular space] ⇌ Tolcapone N-Acetyl Amino Metabolite [periplasm] | several | - | - | -
Tolcapone Amine Glucuronide diffusion extracellular to periplasm | Tolcapone Amine Glucuronide [extracellular space] ⇌ Tolcapone Amine Glucuronide [periplasm] | several | - | - | -
Glucuronate transport in via proton symport Tolcapone Amine Glucuronide, periplasmatic | H+ [periplasm] + Tolcapone Amine Glucuronide [periplasm] → H+ [cytosol] + Tolcapone Amine Glucuronide [cytosol] | several | - | - | -
beta-glucuronidase reaction product export Tolcapone Amine Derivative, periplasmatic | Tolcapone Amine Derivative [cytosol] → Tolcapone Amine Derivative [periplasm] | several | - | - | -
Tolcapone Amine Derivative diffusion extracellular to periplasm | Tolcapone Amine Derivative [extracellular space] ⇌ Tolcapone Amine Derivative [periplasm] | several | - | - | -
Tolcapone 3-Beta-D-Glucuronide diffusion extracellular to periplasm | Tolcapone 3-Beta-D-Glucuronide [extracellular space] ⇌ Tolcapone 3-Beta-D-Glucuronide [periplasm] | several | - | - | -
Glucuronate transport in via proton symport Tolcapone 3-Beta-D-Glucuronide, periplasmatic | H+ [periplasm] + Tolcapone 3-Beta-D-Glucuronide [periplasm] → H+ [cytosol] + Tolcapone 3-Beta-D-Glucuronide [cytosol] | several | - | - | -
beta-glucuronidase reaction product export Tolcapone?Ñ?è, periplasmatic | Tolcapone [cytosol] → Tolcapone [periplasm] | several | - | - | -
Tolcapone?Ñ?è diffusion extracellular to periplasm | Tolcapone [extracellular space] ⇌ Tolcapone [periplasm] | several | - | - | -
beta-glucuronidase reaction product export Tempol Hydroxylamine, periplasmatic | Tempol Hydroxylamine [cytosol] → Tempol Hydroxylamine [periplasm] | several | - | - | -
Tempol Hydroxylamine diffusion extracellular to periplasm | Tempol Hydroxylamine [extracellular space] ⇌ Tempol Hydroxylamine [periplasm] | several | - | - | -
Tempol 1-O-Glucuronide And 4-O-Glucoside diffusion extracellular to periplasm | Tempol 1-O-Glucuronide And 4-O-Glucoside [extracellular space] ⇌ Tempol 1-O-Glucuronide And 4-O-Glucoside [periplasm] | several | - | - | -
Glucuronate transport in via proton symport Tempol 1-O-Glucuronide And 4-O-Glucoside, periplasmatic | H+ [periplasm] + Tempol 1-O-Glucuronide And 4-O-Glucoside [periplasm] → H+ [cytosol] + Tempol 1-O-Glucuronide And 4-O-Glucoside [cytosol] | several | - | - | -
Tempol 4-O-Glucuronide diffusion extracellular to periplasm | Tempol 4-O-Glucuronide [extracellular space] ⇌ Tempol 4-O-Glucuronide [periplasm] | several | - | - | -
Glucuronate transport in via proton symport Tempol 4-O-Glucuronide, periplasmatic | H+ [periplasm] + Tempol 4-O-Glucuronide [periplasm] → H+ [cytosol] + Tempol 4-O-Glucuronide [cytosol] | several | - | - | -
beta-glucuronidase reaction product export Tempol 4-O-Glucoside, periplasmatic | Tempol 4-O-Glucoside [cytosol] → Tempol 4-O-Glucoside [periplasm] | several | - | - | -
Tempol 4-O-Glucoside diffusion extracellular to periplasm | Tempol 4-O-Glucoside [extracellular space] ⇌ Tempol 4-O-Glucoside [periplasm] | several | - | - | -
Trehalose diffusion extracellular to periplasm | Trehalose [extracellular space] ⇌ Trehalose [periplasm] | several | - | - | -
trehalose transport via PEP:Pyr PTS, periplasmatic | Phosphoenolpyruvate [cytosol] + Trehalose [periplasm] → Pyruvate [cytosol] + alpha,alpha-Trehalose 6-phosphate [cytosol] | several | 2.7.1.69 | - | -
L-tryptophan diffusion extracellular to periplasm | L-tryptophan [extracellular space] ⇌ L-tryptophan [periplasm] | several | - | - | -
L-tryptophan reversible transport via proton symport, periplasmatic | H+ [periplasm] + L-tryptophan [periplasm] ⇌ H+ [cytosol] + L-tryptophan [cytosol] | several | - | - | -
thiomethyl-sulphoxide-acetaminophen-glucuronide diffusion extracellular to periplasm | thiomethyl-sulphoxide-acetaminophen-glucuronide [extracellular space] ⇌ thiomethyl-sulphoxide-acetaminophen-glucuronide [periplasm] | several | - | - | -
Glucuronate transport in via proton symport thiomethyl-sulphoxide-acetaminophen-glucuronide, periplasmatic | H+ [periplasm] + thiomethyl-sulphoxide-acetaminophen-glucuronide [periplasm] → H+ [cytosol] + thiomethyl-sulphoxide-acetaminophen-glucuronide [cytosol] | several | - | - | -
thiosulfate(2-) diffusion extracellular to periplasm | thiosulfate(2-) [extracellular space] ⇌ thiosulfate(2-) [periplasm] | several | - | - | -
thiosulfate transport via ABC system, periplasmatic | ATP [cytosol] + H2O [cytosol] + thiosulfate(2-) [periplasm] → ADP [cytosol] + H+ [cytosol] + phosphate [cytosol] + thiosulfate(2-) [cytosol] | several | 3.6.3.25 | - | -
tetradecanoate (n-C14:0) diffusion extracellular to periplasm | tetradecanoate (n-C14:0) [extracellular space] ⇌ tetradecanoate (n-C14:0) [periplasm] | several | - | - | -
Tetradecanoate transport via proton symport, periplasmatic | H+ [periplasm] + tetradecanoate (n-C14:0) [periplasm] → H+ [cytosol] + tetradecanoate (n-C14:0) [cytosol] | several | - | - | -
L-tyrosine diffusion extracellular to periplasm | L-tyrosine [extracellular space] ⇌ L-tyrosine [periplasm] | several | - | - | -
L-tyrosine reversible transport via proton symport, periplasmatic | H+ [periplasm] + L-tyrosine [periplasm] ⇌ H+ [cytosol] + L-tyrosine [cytosol] | several | - | - | -
uracil diffusion extracellular to periplasm | uracil [extracellular space] ⇌ uracil [periplasm] | several | - | - | -
uracil transport in via proton symport, periplasmatic | H+ [periplasm] + uracil [periplasm] → H+ [cytosol] + uracil [cytosol] | several | - | - | -
Uridine diffusion extracellular to periplasm | Uridine [extracellular space] ⇌ Uridine [periplasm] | several | - | - | -
Uridine Transport in via Proton Symport Reversible, periplasmatic | H+ [periplasm] + Uridine [periplasm] ⇌ H+ [cytosol] + Uridine [cytosol] | several | - | - | -
Uridine Transport in via Sodium Symport, periplasmatic | Sodium [periplasm] + Uridine [periplasm] → Sodium [cytosol] + Uridine [cytosol] | several | - | - | -
L-valine diffusion extracellular to periplasm | L-valine [extracellular space] ⇌ L-valine [periplasm] | several | - | - | -
L-valine transport via ABC system, periplasmatic | ATP [cytosol] + H2O [cytosol] + L-valine [periplasm] → ADP [cytosol] + H+ [cytosol] + phosphate [cytosol] + L-valine [cytosol] | several | - | - | -
L-valine reversible transport via proton symport, periplasmatic | H+ [periplasm] + L-valine [periplasm] ⇌ H+ [cytosol] + L-valine [cytosol] | several | - | - | -
Xanthine diffusion extracellular to periplasm | Xanthine [extracellular space] ⇌ Xanthine [periplasm] | several | - | - | -
xanthine transport in via proton symport, periplasmatic | H+ [periplasm] + Xanthine [periplasm] → H+ [cytosol] + Xanthine [cytosol] | several | - | - | -
xanthosine diffusion extracellular to periplasm | xanthosine [extracellular space] ⇌ xanthosine [periplasm] | several | - | - | -
Xanthosine transport via proton symport (periplasm), periplasmatic | H+ [periplasm] + xanthosine [periplasm] ⇌ H+ [cytosol] + xanthosine [cytosol] | several | - | - | -
aldehydo-D-xylose diffusion extracellular to periplasm | aldehydo-D-xylose [extracellular space] ⇌ aldehydo-D-xylose [periplasm] | several | - | - | -
D-xylose transport via ABC system, periplasmatic | ATP [cytosol] + H2O [cytosol] + aldehydo-D-xylose [periplasm] → ADP [cytosol] + H+ [cytosol] + phosphate [cytosol] + aldehydo-D-xylose [cytosol] | several | - | - | -
D-Xylose Reversible Transport, periplasmatic | aldehydo-D-xylose [periplasm] ⇌ aldehydo-D-xylose [cytosol] | several | - | - | -
Zinc diffusion extracellular to periplasm | Zinc [extracellular space] ⇌ Zinc [periplasm] | several | - | - | -
zinc transport via ABC system, periplasmatic | ATP [cytosol] + H2O [cytosol] + Zinc [periplasm] → ADP [cytosol] + H+ [cytosol] + phosphate [cytosol] + Zinc [cytosol] | several | 3.6.3.5 | - | -

Subsystem: Transport, periplasmatic